One subsystem of KBase model GCF_001886695.1, a genome-scale metabolic model of Aurantiacibacter gangjinensis: 3 reactions and 4 genes.
The model file names no subsystems; reactions are grouped by the subsystem or pathway that their identifiers have in BiGG, VMH, KEGG or MetaCyc, so a group may be only a fragment of its pathway.

1. 6-Carboxyhexanoyl-CoA:L-alanine C-carboxyhexanoyltransferase (decarboxylating), EC 2.3.1.47
   L-Alanine + H+ + Pimeloyl-CoA -> CoA + CO2 + 8-Amino-7-oxononanoate  (cytosol)
   Genes: BMF35_RS04215 and BMF35_RS12555

2. S-Adenosyl-L-methionine:8-amino-7-oxononanoate aminotransferase, EC 2.6.1.62
   S-Adenosyl-L-methionine + 8-Amino-7-oxononanoate <-> 7-8-Diaminononanoate + S-Adenosyl-4-methylthio-2-oxobutanoate  (cytosol)
   Genes: BMF35_RS12545

3. 7,8-Diaminononanoate:carbon-dioxide cyclo-ligase, EC 6.3.3.3
   ATP + CO2 + 7-8-Diaminononanoate -> ADP + Phosphate + 3 H+ + Dethiobiotin  (cytosol)
   Genes: BMF35_RS12550

Subsystem: Biotin metabolism